One subsystem of Methylacidiphylum fumariolicum Pic - GEMv1.0.2 (asaldivar93/teaching_m_models), a genome-scale metabolic model of an organism or community that the file does not name: 4 reactions and 2 genes.
The model file names no subsystems; reactions are grouped by the subsystem or pathway that their identifiers have in BiGG, VMH, KEGG or MetaCyc, so a group may be only a fragment of its pathway.

1. Dihydrothymin dehydrogenase (NADP), EC 1.3.1.2
   NADPH + H+ + thymine -> 5,6-dihydrothymine + NADP+  (cytosol)
   Genes: preA

2. Dihydrouracil dehydrogenase (NADP), EC 1.3.1.2
   NADPH + H+ + uracil -> 5,6-dihydrouracil + NADP+  (cytosol)
   Genes: preA

3. Dihydropyrimidinase (5,6-dihydrouracil), EC 3.5.2.2
   5,6-dihydrouracil + H2O -> H+ + 3-ureidopropanoate  (cytosol)
   Genes: hydA

4. B-ureidopropionase, EC 3.5.1.6
   2 H+ + H2O + 3-ureidopropanoate -> ammonium + beta-alanine + CO2  (cytosol)

Genes: preA, hydA

Subsystem: Pyrimidine catabolism